NAD metabolism in Acinetobacter baumannii ACICU
Subsystem of AGORA2 Acinetobacter baumannii ACICU, a genome-scale metabolic model of Acinetobacter baumannii ACICU, version 2.01. It holds 19 reactions and 19 genes.

reaction | equation | compartment | EC | gene rule | PMID
L-aspartate oxidase | L-aspartate + Water + O2 => Hydrogen peroxide + Ammonium + Oxaloacetate | cytosol | 1.4.3.16 | ACICU_RS13990 | -
L-aspartate oxidase | L-aspartate + Fumarate => proton + Iminoaspartate + Succinate | cytosol | 1.4.3.16 | - | -
quinolinate synthase | Dihydroxyacetone phosphate + Iminoaspartate => 2 Water + hydrogenphosphate + quinolinate(2-) | cytosol | 4.1.99.- | 405416.6.758.peg | -
Nicotinate-Nucleotide Diphosphorylase (Carboxylating) | 2 proton + 5-Phospho-alpha-D-ribose 1-diphosphate + quinolinate(2-) => Carbon dioxide + Nicotinate D-ribonucleotide + Diphosphate | cytosol | 2.4.2.19 | 405416.6.167.peg | -
Nicotinate-Nucleotide Adenylyltransferase | ATP + proton + Nicotinate D-ribonucleotide => Deamino-NAD+ + Diphosphate | cytosol | 2.7.7.1, 2.7.7.18 | 405416.6.2855_6.peg | -
NAD synthase (nh3) | ATP + Deamino-NAD+ + Ammonium => AMP + proton + Nicotinamide adenine dinucleotide + Diphosphate | cytosol | 6.3.1.5, 6.3.5.1 | 405416.6.906.peg | -
NAD Synthase (Glutamine-Hydrolysing) | ATP + Deamino-NAD+ + L-glutamine + Water => AMP + L-glutamate + proton + Nicotinamide adenine dinucleotide + Diphosphate | cytosol | 6.3.5.1 | ACICU_RS04255 | -
Nicotinate-nucleotide dimethylbenzimidazole phosphoribosyltransferase | 5,6-Dimethylbenzimidazole + Nicotinate D-ribonucleotide => N1-(5-Phospho-alpha-D-ribosyl)-5,6-dimethylbenzimidazole + proton + Nicotinate | cytosol | 2.4.2.21 | ACICU_RS08520 | -
NAPRTase | proton + Nicotinate + 5-Phospho-alpha-D-ribose 1-diphosphate => Nicotinate D-ribonucleotide + Diphosphate | cytosol | 2.4.2.11 | ACICU_RS17935 | -
Nicotinate D-Ribonucleotide Phosphohydrolase | Water + Nicotinate D-ribonucleotide => Nicotinate D-ribonucleoside + hydrogenphosphate | cytosol | 3.1.3.-, 3.1.3.5 | ACICU_RS09045 | -
nucleotide phosphatase | proton + Nicotinate + alpha-D-Ribose 1-phosphate <=> Nicotinate D-ribonucleoside + hydrogenphosphate | cytosol | 2.4.2.1 | ACICU_RS18105 | -
L-aspartate oxidase | L-aspartate + O2 => Hydrogen peroxide + proton + Iminoaspartate | cytosol | 1.4.3.16 | 405416.6.2836.peg | -
NAD Kinase | ATP + Nicotinamide adenine dinucleotide => ADP + proton + Nicotinamide adenine dinucleotide phosphate | cytosol | 2.7.1.23 | ACICU_RS12415 | -
NAD kinase (dTTP) | dTTP + Nicotinamide adenine dinucleotide => dTDP + proton + Nicotinamide adenine dinucleotide phosphate | cytosol | 2.7.1.23 | ACICU_RS12415 | -
Purine-Nucleoside Phosphorylase | hydrogenphosphate + N-Ribosylnicotinamide <=> proton + Nicotinamide + alpha-D-Ribose 1-phosphate | cytosol | 2.4.2.-, 2.4.2.1 | ACICU_RS18105 | -
Nicotinamide Ribotide (NMN) Synthetase | proton + Nicotinamide + 5-Phospho-alpha-D-ribose 1-diphosphate => NMN + Diphosphate | cytosol | 2.4.2.12 | ACICU_RS09400 | -
nicotinamide-nucleotide adenylyltransferase | ATP + proton + NMN => Nicotinamide adenine dinucleotide + Diphosphate | cytosol | 2.7.7.1, 2.7.7.18 | ACICU_RS14085 | -
nicotinamidase | Water + Nicotinamide => Nicotinate + Ammonium | cytosol | 3.5.1.19 | ACICU_RS18120 | -
NAD(P) transhydrogenase (B-specific) | Nicotinamide adenine dinucleotide + Nicotinamide adenine dinucleotide phosphate - reduced <=> Nicotinamide adenine dinucleotide - reduced + Nicotinamide adenine dinucleotide phosphate | cytosol | 1.6.1.1 | ACICU_RS12665 or (ACICU_RS02985 or ACICU_RS02980) or ACICU_RS02990 | -